Polyprenyl Metabolism in Sphingomonas paucimobilis NBRC 13935
Subsystem of EMBL GEMs Sphingomonas paucimobilis NBRC 13935, a genome-scale metabolic model of Sphingomonas paucimobilis NBRC 13935. It holds 3 reactions and 2 genes.
The model file names no subsystems; reactions are grouped by the subsystem or pathway that their identifiers have in BiGG, VMH, KEGG or MetaCyc, so a group may be only a fragment of its pathway.

- Farnesyl diphosphate + 7 Isopentenyl diphosphate => 7 Diphosphate + All trans Decaprenyl diphosphate in the cytosol. Decaprenyl synthase (EC 2.5.1.91), encoded by uppS.
- Isopentenyl diphosphate + All trans Decaprenyl diphosphate => Diphosphate + Undecaprenyl diphosphate in the cytosol. Undecaprenyl-diphosphate synthase, encoded by uppS.
- 2-C-methyl-D-erythritol 2,4-cyclodiphosphate + H+ => 1-hydroxy-2-methyl-2-(E)-butenyl 4-diphosphate + H2O in the cytosol. 2C-methyl-D-erythritol 2,4 cyclodiphosphate dehydratase, encoded by ispG.

Genes: uppS, ispG